Thiamine metabolism in an organism or community that the file does not name
Subsystem of SRR9274705.asm1 (Gibbons-Lab/2021_microbiome_course_data), a genome-scale metabolic model of an organism or community that the file does not name. It holds 5 reactions and 3 genes.
The model file names no subsystems; reactions are grouped by the subsystem or pathway that their identifiers have in BiGG, VMH, KEGG or MetaCyc, so a group may be only a fragment of its pathway.

- 5-amino-1-(5-phospho-D-ribosyl)imidazole + 2 H+ => 4-Amino-5-hydroxymethyl-2-methylpyrimidine + Glycolaldehyde + Phosphate in the cytosol. 4 amino 5 hydroxymethyl 2 methylpyrimidine synthetase, encoded by k141_75_63. MetaNetX MNXR95632.
- H2O + Thiamin monophosphate => Phosphate + Thiamin in the cytosol. Thiamin phosphatase (EC 3.1.3.2), no gene assigned. MetaNetX MNXR138861.
- ATP + Thiamin => AMP + H+ + Thiamine diphosphate in the cytosol. Thiamine diphosphokinase (EC 2.7.6.2), encoded by k141_119_24. MetaNetX MNXR138867.
- H2O + Thiamin => 4-Amino-5-hydroxymethyl-2-methylpyrimidine + 4-Methyl-5-(2-hydroxyethyl)-thiazole + H+ in the cytosol. Thiaminase (EC 3.5.99.2), no gene assigned. MetaNetX MNXR138876.
- L-Cysteine + 1-deoxy-D-xylulose + Oxidized ferredoxin + L-Tyrosine => 4-Hydroxy-benzyl alcohol + 4-Methyl-5-(2-hydroxyethyl)-thiazole + CO2 + Reduced ferredoxin + H2O + 2 H+ + Ammonium + Pyruvate in the cytosol. Thiazole synthesis from xylulose, encoded by k141_75_62. MetaNetX MNXR104863.

Genes: k141_75_63, k141_75_62, k141_119_24